One subsystem of bin_13_unicycler (gzampieri/coco_paper), a genome-scale metabolic model of an organism or community that the file does not name: 12 reactions and 13 genes.
The model file names no subsystems; reactions are grouped by the subsystem or pathway that their identifiers have in BiGG, VMH, KEGG or MetaCyc, so a group may be only a fragment of its pathway.

1. Menaquinone:FAD oxidoreductase
   FADH2 + Menaquinone 8 -> FAD + Menaquinol 8  (cytosol)
   Genes: bin_13_unicycler__4_158 or (bin_13_unicycler__4_157 and bin_13_unicycler__4_158)

2. Quinon:iron(III) oxidoreductase
   2 Fe3+ [extracellular space] + Ubiquinol [cytosol] -> 2 Fe2+ [extracellular space] + 2 H+ [extracellular space] + Ubiquinone [cytosol]

3. Flavodoxin : nadp reductase
   2 Flavodoxin reduced + H+ + NADH + 2 NADP+ <-> 2 Flavodoxin semi oxidized + NAD+ + 2 NADPH  (cytosol)
   Genes: bin_13_unicycler__2_246

4. NADH dehydrogenase
   3 H+ [cytosol] + NADH [cytosol] + Ubiquinone [cytosol] -> NAD+ [cytosol] + 2 H+ [extracellular space] + Ubiquinol [cytosol]
   Genes: bin_13_unicycler__5_55 or bin_13_unicycler__5_63 or bin_13_unicycler__5_66

5. Succinate dehydrogenase cytochrome b
   FADH2 + Ubiquinone -> FAD + Ubiquinol  (cytosol)
   Genes: bin_13_unicycler__5_176 or bin_13_unicycler__5_178

6. Ferredoxin : nadp reductase
   H+ + NADH + 2 NADP+ + Ferredoxin (reduced form 4:2) -> NAD+ + 2 NADPH + Ferredoxin (oxidized form 4:2)  (cytosol)
   Genes: bin_13_unicycler__2_246

7. Ferredoxin NADPH linked hydrogenase
   2 H2 + NADP+ + Ferredoxin (oxidized form 4:2) <-> 3 H+ + NADPH + Ferredoxin (reduced form 4:2)  (cytosol)
   Genes: bin_13_unicycler__5_53 and bin_13_unicycler__5_55 and bin_13_unicycler__5_66

8. Ferredoxin NADH linked hydrogenase
   3 H+ + NADH + Ferredoxin (reduced form 4:2) -> 2 H2 + NAD+ + Ferredoxin (oxidized form 4:2)  (cytosol)
   Genes: bin_13_unicycler__5_53 and bin_13_unicycler__5_55 and bin_13_unicycler__5_66

9. NAD:FAD oxidoreductase
   FADH2 + 2 NAD+ + Ferredoxin (reduced form 4:2) <-> FAD + 2 NADH + Ferredoxin (oxidized form 4:2)  (cytosol)
   Genes: bin_13_unicycler__4_158 or (bin_13_unicycler__4_157 and bin_13_unicycler__4_158)

10. Hydrogenase (menaquinone8: 2 protons)
   2 H+ [cytosol] + H2 [cytosol] + Menaquinone 8 [cytosol] -> Menaquinol 8 [cytosol] + 2 H+ [extracellular space]
   Genes: bin_13_unicycler__1_628

11. Rubredoxin oxidoreductase
   NADH + 2 Rubredoxin oxidized -> H+ + NAD+ + 2 Rubredoxin reduced  (cytosol)
   Genes: (bin_13_unicycler__1_483 and bin_13_unicycler__6_39) or (bin_13_unicycler__6_154 and bin_13_unicycler__6_39)

12. Rubredoxin oxygen reductase
   4 H+ + O2 + 4 Rubredoxin reduced -> 2 H2O + 4 Rubredoxin oxidized  (cytosol)
   Genes: bin_13_unicycler__1_483 or bin_13_unicycler__6_154

Subsystem: Energy Metabolism